Organism: Rattus norvegicus
Category: Metabolic

Steps:
1. NADH + Dihydroxyacetone phosphate + Hydrogen Ion => NAD + Glycerol 3-phosphate; catalysed by Glycerol-3-phosphate dehydrogenase [NAD(+)], cytoplasmic (Gpd1l)
2. Oleoyl-CoA + Glycerol 3-phosphate => Coenzyme A + LPA(18:1(9Z)/0:0); catalysed by Glycerol-3-phosphate acyltransferase 2, mitochondrial (Gpat2)
3. Transport: LPA(18:1(9Z)/0:0) [Mitochondrial Outer Membrane] => LPA(18:1(9Z)/0:0) [Endoplasmic Reticulum Membrane]
4. LPA(18:1(9Z)/0:0) + gamma-Linolenoyl-CoA => Coenzyme A + PA(18:1(9Z)/18:3(6Z,9Z,12Z)); catalysed by 1-acylglycerol-3-phosphate O-acyltransferase 1
5. Water + PA(18:1(9Z)/18:3(6Z,9Z,12Z)) => DG(18:1(9Z)/18:3(6Z,9Z,12Z)/0:0) + Phosphate; catalysed by Lipin 2
6. DG(18:1(9Z)/18:3(6Z,9Z,12Z)/0:0) + Adrenoyl-CoA => Coenzyme A + TG(18:1(9Z)/18:3(6Z,9Z,12Z)/22:4(7Z,10Z,13Z,16Z)); catalysed by Diacylglycerol O-acyltransferase (Dgat1)

Linked pathways:
Glycolysis via Dihydroxyacetone phosphate

Proteins:
Glycerol-3-phosphate dehydrogenase [NAD(+)] (Gpd1l, D3ZAP9); Glycerol-3-phosphate acyltransferase 2, mitochondrial (Gpat2, D3ZI76); 1-acylglycerol-3-phosphate O-acyltransferase 1; Lipin 2; Diacylglycerol O-acyltransferase 1 (Dgat1, Q9ERM3)

Metabolites:
Adrenoyl-CoA; Coenzyme A; DG(18:1(9Z)/18:3(6Z,9Z,12Z)/0:0); Dihydroxyacetone phosphate; Glycerol 3-phosphate; Hydrogen Ion; LPA(18:1(9Z)/0:0); NAD; NADH; Oleoyl-CoA; PA(18:1(9Z)/18:3(6Z,9Z,12Z)); Phosphate; TG(18:1(9Z)/18:3(6Z,9Z,12Z)/22:4(7Z,10Z,13Z,16Z)); Water; gamma-Linolenoyl-CoA

Description:
A triglyceride (TG, triacylglycerol, TAG, or triacylglyceride) is an ester derived from glycerol and three fatty acids. Triglycerides are the main constituents of body fat in humans and other animals, as well as vegetable fat. They are also present in the blood to enable the bidirectional transference of adipose fat and blood glucose from the liver, and are a major component of human skin oils (Wikipedia). De novo biosynthesis of triglycerides is also known as the phosphatidic acid pathway, and it is mainly associated with the liver and adipose tissue. All membrane-localized enzymes are coloured dark green in the image. First, dihydroxyacetone phosphate (or glycerone phosphate) from glycolysis is used by the cytosolic enzyme glycerol-3-phosphate dehydrogenase [NAD(+)] to synthesize sn-glycerol 3-phosphate. Second, the mitochondrial outer membrane enzyme glycerol-3-phosphate acyltransferase esterifies an acyl-group to the sn-1 position of sn-glycerol 3-phosphate to form 1-acyl-sn-glycerol 3-phosphate (lysophosphatidic acid or LPA). The next three steps are localized to the endoplasmic reticulum membrane. The enzyme 1-acyl-sn-glycerol-3-phosphate acyltransferase converts LPA into phosphatidic acid (1,2-diacyl-sn-glycerol 3-phosphate) by esterifying an acyl-group to the sn-2 position of the glycerol backbone. Next, magnesium-dependent phosphatidate phosphatase catalyzes the conversion of phosphatidic acid into diacylglycerol. Last, the enzyme diacylglycerol O-acyltransferase synthesizes triacylglycerol from diacylglycerol and a fatty acyl-CoA.

Pathway: De Novo Triacylglycerol Biosynthesis TG(18:1(9Z)/18:3(6Z,9Z,12Z)/22:4(7Z,10Z,13Z,16Z)) (SMP0090455, PW091475)